blankName (saracardoso/Metabolic_Models): Carnitine shuttle (cytosolic)
Organism: Homo sapiens
56 reactions and 3 genes.

reaction | equation | compartment | EC | gene rule | PMID
MAR02591 | CoA + O-acetylcarnitine -> acetyl-CoA + L-carnitine | cytosol | 2.3.1.21 | CPT1A or CPT1C or CPT1B | 14598172, 2351134, 6361812, 8132483 Closed in the default model.
MAR00159 | butyryl-CoA + L-carnitine <-> CoA + O-butanoylcarnitine | cytosol | 2.3.1.21 | CPT1A or CPT1C or CPT1B | 12133002, 4475632, 5810070
MAR02611 | (9E)-tetradecenoyl-CoA + L-carnitine <-> CoA + tetradecenoylcarnitine(5) | cytosol | 2.3.1.21 | CPT1A or CPT1C or CPT1B | -
MAR02614 | (7Z)-tetradecenoyl-CoA + L-carnitine -> CoA + tetradecenoylcarnitine(7) | cytosol | 2.3.1.21 | CPT1A or CPT1C or CPT1B | - Closed in the default model.
MAR02620 | 5-tetradecenoyl-CoA + L-carnitine -> CoA + tetradecenoylcarnitine(9) | cytosol | 2.3.1.21 | CPT1A or CPT1C or CPT1B | - Closed in the default model.
MAR02623 | CoA + pentadecanoylcarnitine <-> L-carnitine + pentadecanoyl-CoA | cytosol | 2.3.1.21 | CPT1A or CPT1C or CPT1B | -
MAR02633 | 7-hexadecenoyl-CoA + L-carnitine <-> CoA + hexadecenoylcarnitine(9) | cytosol | 2.3.1.21 | CPT1A or CPT1C or CPT1B | -
MAR02642 | CoA + heptadecanoylcarnitine <-> heptadecanoyl-CoA + L-carnitine | cytosol | 2.3.1.21 | CPT1A or CPT1C or CPT1B | -
MAR02648 | (10Z)-heptadecenoyl-CoA + L-carnitine -> CoA + heptadecenoylcarnitine(7) | cytosol | 2.3.1.21 | CPT1A or CPT1C or CPT1B | - Closed in the default model.
MAR02651 | 9-heptadecenoyl-CoA + L-carnitine -> CoA + heptadecenoylcarnitine(8) | cytosol | 2.3.1.21 | CPT1A or CPT1C or CPT1B | - Closed in the default model.
MAR02654 | CoA + stearoylcarnitine <-> L-carnitine + stearoyl-CoA | cytosol | 2.3.1.21 | CPT1A or CPT1C or CPT1B | -
MAR02657 | (13Z)-octadecenoyl-CoA + L-carnitine <-> CoA + octadecenoylcarnitine(5) | cytosol | 2.3.1.21 | CPT1A or CPT1C or CPT1B | -
MAR02666 | (9E)-octadecenoyl-CoA + L-carnitine -> (9E)-octadecenoylcarnitine + CoA | cytosol | 2.3.1.21 | CPT1A or CPT1C or CPT1B | - Closed in the default model.
MAR02669 | (7Z)-octadecenoyl-CoA + L-carnitine -> CoA + octadecenoylcarnitine(11) | cytosol | 2.3.1.21 | CPT1A or CPT1C or CPT1B | - Closed in the default model.
MAR02672 | (6Z,9Z)-octadecadienoyl-CoA + L-carnitine -> (6Z,9Z)-octadecadienoylcarnitine + CoA | cytosol | 2.3.1.21 | CPT1A or CPT1C or CPT1B | - Closed in the default model.
MAR02675 | CoA + nonadecanoylcarnitine <-> L-carnitine + nonadecanoyl-CoA | cytosol | 2.3.1.21 | CPT1A or CPT1C or CPT1B | -
MAR02678 | CoA + eicosanoylcarnitine <-> eicosanoyl-CoA + L-carnitine | cytosol | 2.3.1.21 | CPT1A or CPT1C or CPT1B | -
MAR02681 | (13Z)-eicosenoyl-CoA + L-carnitine <-> CoA + eicosenoylcarnitine(7) | cytosol | 2.3.1.21 | CPT1A or CPT1C or CPT1B | -
MAR02684 | (11Z)-eicosenoyl-CoA + L-carnitine -> CoA + eicosenoylcarnitine(9) | cytosol | 2.3.1.21 | CPT1A or CPT1C or CPT1B | - Closed in the default model.
MAR02687 | 9-eicosenoyl-CoA + L-carnitine -> CoA + eicosenoylcarnitine(11) | cytosol | 2.3.1.21 | CPT1A or CPT1C or CPT1B | - Closed in the default model.
MAR02690 | (8Z,11Z)-eicosadienoyl-CoA + L-carnitine -> (8Z,11Z)-eicosadienoylcarnitine + CoA | cytosol | 2.3.1.21 | CPT1A or CPT1C or CPT1B | - Closed in the default model.
MAR02693 | (5Z,8Z,11Z)-eicosatrienoyl-CoA + L-carnitine -> (5Z,8Z,11Z)-eicosatrienoylcarnitine + CoA | cytosol | 2.3.1.21 | CPT1A or CPT1C or CPT1B | - Closed in the default model.
MAR02699 | CoA + heneicosanoylcarnitine <-> heneicosanoyl-CoA + L-carnitine | cytosol | 2.3.1.21 | CPT1A or CPT1C or CPT1B | -
MAR02702 | CoA + docosanoylcarnitine <-> docosanoyl-CoA + L-carnitine | cytosol | 2.3.1.21 | CPT1A or CPT1C or CPT1B | -
MAR02705 | (13Z)-docosenoyl-CoA + L-carnitine <-> CoA + docosenoylcarnitine | cytosol | 2.3.1.21 | CPT1A or CPT1C or CPT1B | -
MAR02708 | (11Z)-docosenoyl-CoA + L-carnitine -> CoA + docosenoylcarnitine(11) | cytosol | 2.3.1.21 | CPT1A or CPT1C or CPT1B | - Closed in the default model.
MAR02714 | (6Z,9Z,12Z,15Z)-octadecatetraenoyl-CoA + L-carnitine -> (6Z,9Z,12Z,15Z)-octadecatetraenoylcarnitine + CoA | cytosol | 2.3.1.21 | CPT1A or CPT1C or CPT1B | - Closed in the default model.
MAR02717 | (8Z,11Z,14Z,17Z)-eicosatetraenoyl-CoA + L-carnitine <-> (8Z,11Z,14Z,17Z)-eicosatetraenoylcarnitine + CoA | cytosol | 2.3.1.21 | CPT1A or CPT1C or CPT1B | -
MAR02720 | (5Z,8Z,11Z,14Z,17Z)-eicosapentaenoyl-CoA + L-carnitine <-> (5Z,8Z,11Z,14Z,17Z)-eicosapentaenoylcarnitine + CoA | cytosol | 2.3.1.21 | CPT1A or CPT1C or CPT1B | -
MAR02726 | (7Z,10Z,13Z,16Z,19Z)-docosapentaenoyl-CoA + L-carnitine -> (7Z,10Z,13Z,16Z,19Z)-docosapentaenoylcarnitine + CoA | cytosol | 2.3.1.21 | CPT1A or CPT1C or CPT1B | - Closed in the default model.
MAR02730 | (4Z,7Z,10Z,13Z,16Z,19Z)-docosahexaenoyl-CoA + L-carnitine <-> CoA + docosahexaenoylcarnitine | cytosol | 2.3.1.21 | CPT1A or CPT1C or CPT1B | -
MAR02733 | (11Z,14Z,17Z)-eicosatrienoyl-CoA + L-carnitine -> (11Z,14Z,17Z)-eicosatrienoylcarnitine + CoA | cytosol | 2.3.1.21 | CPT1A or CPT1C or CPT1B | - Closed in the default model.
MAR02736 | 13,16,19-docosatrienoyl-CoA + L-carnitine -> 13,16,19-docosatrienoylcarnitine + CoA | cytosol | 2.3.1.21 | CPT1A or CPT1C or CPT1B | - Closed in the default model.
MAR02739 | 10,13,16,19-docosatetraenoyl-CoA + L-carnitine -> 10,13,16,19-docosatetraenoylcarnitine + CoA | cytosol | 2.3.1.21 | CPT1A or CPT1C or CPT1B | - Closed in the default model.
MAR02742 | CoA + linoleic-carnitine <-> L-carnitine + linoleoyl-CoA | cytosol | 2.3.1.21 | CPT1A or CPT1C or CPT1B | 1735445, 1988962, 2355017, 6361812, 7892212
MAR02746 | CoA + gamma-linolenoylcarnitine <-> gamma-linolenoyl-CoA + L-carnitine | cytosol | 2.3.1.21 | CPT1A or CPT1C or CPT1B | -
MAR02752 | CoA + eicosatrienoylcarnitine <-> dihomo-gamma-linolenoyl-CoA + L-carnitine | cytosol | 2.3.1.21 | CPT1A or CPT1C or CPT1B | -
MAR02755 | arachidonyl-carnitine + CoA <-> arachidonyl-CoA + L-carnitine | cytosol | 2.3.1.21 | CPT1A or CPT1C or CPT1B | 1735445, 1988962, 2355017, 6361812, 7892212
MAR02759 | (7Z,10Z,13Z,16Z)-docosatetraenoyl-CoA + L-carnitine <-> CoA + ocosatetraenoylcarnitine | cytosol | 2.3.1.21 | CPT1A or CPT1C or CPT1B | -
MAR02762 | (4Z,7Z,10Z,13Z,16Z)-docosapentaenoyl-CoA + L-carnitine <-> (4Z,7Z,10Z,13Z,16Z)-docosapentaenoylcarnitine + CoA | cytosol | 2.3.1.21 | CPT1A or CPT1C or CPT1B | -
MAR02768 | (11Z,14Z)-eicosadienoyl-CoA + L-carnitine -> CoA + eicosadienoylcarnitine | cytosol | 2.3.1.21 | CPT1A or CPT1C or CPT1B | - Closed in the default model.
MAR02771 | (13Z,16Z)-docosadienoyl-CoA + L-carnitine -> (13Z,16Z)-docosadienoylcarnitine + CoA + H+ | cytosol | 2.3.1.21 | CPT1A or CPT1C or CPT1B | - Closed in the default model.
MAR02774 | 10,13,16-docosatrienoyl-CoA + L-carnitine -> 10,13,16-docosatrienoylcarnitine + CoA | cytosol | 2.3.1.21 | CPT1A or CPT1C or CPT1B | - Closed in the default model.
MAR02877 | 12,15,18,21-tetracosatetraenoyl-CoA + L-carnitine -> 12,15,18,21-tetracosatetraenoylcarnitine + CoA | cytosol | 2.3.1.21 | CPT1A or CPT1C or CPT1B | - Closed in the default model.
MAR03032 | CoA + L-octanoylcarnitine <-> L-carnitine + octanoyl-CoA | cytosol | 2.3.1.21 | CPT1A or CPT1C or CPT1B | 1735445, 1988962, 2355017, 6361812, 7892212
MAR03521 | 4(R),8-dimethyl-nonanoyl-CoA + L-carnitine <-> 4,8-dimethylnonanoylcarnitine + CoA | cytosol | - | - | -
MAR02594 | CoA + O-propanoylcarnitine -> L-carnitine + propanoyl-CoA | cytosol | 2.3.1.21 | CPT1A or CPT1C or CPT1B | 12133002, 4475632, 5810070 Closed in the default model.
MAR02599 | CoA + malonyl-carnitin -> L-carnitine + malonyl-CoA | cytosol | 2.3.1.21 | CPT1A or CPT1C or CPT1B | 1735445, 1988962, 2355017, 6361812, 7892212 Closed in the default model.
MAR02602 | CoA + dodecanoylcarnitine -> lauroyl-CoA + L-carnitine | cytosol | 2.3.1.21 | CPT1A or CPT1C or CPT1B | - Closed in the default model.
MAR02605 | CoA + tridecanoylcarnitine -> L-carnitine + tridecanoyl-CoA | cytosol | 2.3.1.21 | CPT1A or CPT1C or CPT1B | - Closed in the default model.
MAR02608 | CoA + tetradecanoylcarnitine -> L-carnitine + myristoyl-CoA | cytosol | 2.3.1.21 | CPT1A or CPT1C or CPT1B | - Closed in the default model.
MAR02626 | CoA + L-palmitoylcarnitine -> L-carnitine + palmitoyl-CoA | cytosol | 2.3.1.21 | CPT1A or CPT1C or CPT1B | 1735445, 1988962, 2355017, 6361812, 7892212, 14517221, 9691089, 11790793, 14711372, 11356169, 9344464 Closed in the default model.
MAR02636 | CoA + palmitoleoyl-carnitine -> L-carnitine + palmitoleoyl-CoA | cytosol | 2.3.1.21 | CPT1A or CPT1C or CPT1B | 1735445, 1988962, 2355017, 6361812, 7892212 Closed in the default model.
MAR02660 | CoA + octadecenoylcarnitine(7) -> cis-vaccenoyl-CoA + L-carnitine | cytosol | 2.3.1.21 | CPT1A or CPT1C or CPT1B | - Closed in the default model.
MAR02663 | CoA + L-oleoylcarnitine -> L-carnitine + oleoyl-CoA | cytosol | 2.3.1.21 | CPT1A or CPT1C or CPT1B | 1735445, 1988962, 2355017, 6361812, 7892212 Closed in the default model.
MAR02711 | CoA + octadecatrienoylcarnitine -> L-carnitine + linolenoyl-CoA | cytosol | 2.3.1.21 | CPT1A or CPT1C or CPT1B | - Closed in the default model.

Genes: CPT1A, CPT1C, CPT1B